One subsystem of AGORA2 Enterococcus faecium UAA1019, a genome-scale metabolic model of Enterococcus faecium UAA1019, version 2.01: 159 reactions and 190 genes (part 1 of 2).

1. 1,2 diacylglycerol transport (extracellular to cytoplasm, n-C18:0)
   1,2-Diacyl-sn-glycerol (dioctadecanoyl, n-C18:0) [extracellular space] → 1,2-Diacyl-sn-glycerol (dioctadecanoyl, n-C18:0) [cytosol]

2. 1,5-Diaminopentane (cadaverine) export
   1,5-Diaminopentane [cytosol] → 1,5-Diaminopentane [extracellular space]

3. 2-Oxobutanoate transport via proton symport, reversible
   2-Oxobutanoate [extracellular space] + H+ [extracellular space] ⇌ 2-Oxobutanoate [cytosol] + H+ [cytosol]

4. Acetaldehyde Reversible Transport
   Acetaldehyde [extracellular space] ⇌ Acetaldehyde [cytosol]
   MetaNetX MNXR95212

5. N-acetylglucosamine transport via proton symport irreversible
   N-acetyl-D-glucosamine [extracellular space] + H+ [extracellular space] → N-acetyl-D-glucosamine [cytosol] + H+ [cytosol]

6. N-Acetyl-D-glucosamine transport via PEP:Pyr PTS, EC 2.7.1.69
   N-acetyl-D-glucosamine [extracellular space] + Phosphoenolpyruvate [cytosol] → N-acetyl-D-glucosamine 6-phosphate(2-) [cytosol] + Pyruvate [cytosol]
   Genes: U9Q_RS06085 and (U9Q_RS17755 or U9Q_RS06390) and (U9Q_RS06390 or U9Q_RS17755) and unknown gene
   MetaNetX MNXR81468

7. R acetoin diffusion
   (R)-Acetoin [extracellular space] ⇌ (R)-Acetoin [cytosol]

8. acetate transporter
   Acetate [extracellular space] ⇌ Acetate [cytosol]

9. Adenosine Transport Cnt3
   Adenosine [extracellular space] + H+ [extracellular space] ⇌ Adenosine [cytosol] + H+ [cytosol]
   MetaNetX MNXR491

10. Adenosylcobalamin transport via ABC system
   Adenosylcobalamin [extracellular space] + ATP [cytosol] + H2O [cytosol] → Adenosylcobalamin [cytosol] + ADP [cytosol] + H+ [cytosol] + phosphate [cytosol]
   Genes: 1158547.3.1998_58.peg
   MetaNetX MNXR79875

11. L-alanyl-L-aspartate transport via ABC system
   L-alanyl-L-aspartate [extracellular space] + ATP [cytosol] + H2O [cytosol] → ADP [cytosol] + L-alanyl-L-aspartate [cytosol] + H+ [cytosol] + phosphate [cytosol]
   Genes: (U9Q_RS12105 or U9Q_RS04325) or (U9Q_RS04335 or U9Q_RS12115) or (U9Q_RS04320 or U9Q_RS12110) or (U9Q_RS12130 or U9Q_RS04340)
   MetaNetX MNXR66728

12. L-alanyl-L-glutamine transport via ABC system
   L-alanyl-L-glutamine [extracellular space] + ATP [cytosol] + H2O [cytosol] → ADP [cytosol] + L-alanyl-L-glutamine [cytosol] + H+ [cytosol] + phosphate [cytosol]
   Genes: (U9Q_RS04325 or U9Q_RS12105) or (U9Q_RS04335 or U9Q_RS12115) or (U9Q_RS04320 or U9Q_RS12110) or (U9Q_RS04340 or U9Q_RS12130)
   MetaNetX MNXR66733

13. L-alanyl-L-glutamate transport via ABC system
   L-alanyl-L-glutamate [extracellular space] + ATP [cytosol] + H2O [cytosol] → ADP [cytosol] + L-alanyl-L-glutamate [cytosol] + H+ [cytosol] + phosphate [cytosol]
   Genes: (U9Q_RS12105 or U9Q_RS04325) or (U9Q_RS04335 or U9Q_RS12115) or (U9Q_RS04320 or U9Q_RS12110) or (U9Q_RS12130 or U9Q_RS04340)
   MetaNetX MNXR27782

14. L-alanylglycine transport via ABC system
   L-alanylglycine [extracellular space] + ATP [cytosol] + H2O [cytosol] → ADP [cytosol] + L-alanylglycine [cytosol] + H+ [cytosol] + phosphate [cytosol]
   Genes: (U9Q_RS12105 or U9Q_RS04325) or (U9Q_RS04335 or U9Q_RS12115) or (U9Q_RS12110 or U9Q_RS04320) or (U9Q_RS12130 or U9Q_RS04340)
   MetaNetX MNXR66734

15. L-alanyl-L-histidine transport via ABC system
   L-alanyl-L-histidine [extracellular space] + ATP [cytosol] + H2O [cytosol] → ADP [cytosol] + L-alanyl-L-histidine [cytosol] + H+ [cytosol] + phosphate [cytosol]
   Genes: (U9Q_RS12105 or U9Q_RS04325) or (U9Q_RS12115 or U9Q_RS04335) or (U9Q_RS04320 or U9Q_RS12110) or (U9Q_RS04340 or U9Q_RS12130)
   MetaNetX MNXR66735

16. L-alanyl-L-leucine transport via ABC system
   L-alanyl-L-leucine [extracellular space] + ATP [cytosol] + H2O [cytosol] → ADP [cytosol] + L-alanyl-L-leucine [cytosol] + H+ [cytosol] + phosphate [cytosol]
   Genes: (U9Q_RS12105 or U9Q_RS04325) or (U9Q_RS04335 or U9Q_RS12115) or (U9Q_RS04320 or U9Q_RS12110) or (U9Q_RS04340 or U9Q_RS12130)
   MetaNetX MNXR66736

17. Transport of Alanine via Pat4
   L-alanine [extracellular space] ⇌ L-alanine [cytosol]
   Genes: 1158547.3.197.peg or 1158547.3.343.peg or 1158547.3.637.peg

18. L-alanyl-L-threonine transport via ABC system
   L-alanyl-L-threonine [extracellular space] + ATP [cytosol] + H2O [cytosol] → ADP [cytosol] + L-alanyl-L-threonine [cytosol] + H+ [cytosol] + phosphate [cytosol]
   Genes: (U9Q_RS04325 or U9Q_RS12105) or (U9Q_RS04335 or U9Q_RS12115) or (U9Q_RS04320 or U9Q_RS12110) or (U9Q_RS12130 or U9Q_RS04340)
   MetaNetX MNXR79909

19. arbutin transport via PEP:Pyr PTS
   Arbutin [extracellular space] + Phosphoenolpyruvate [cytosol] → Arbutin 6-phosphate [cytosol] + Pyruvate [cytosol]
   Genes: (U9Q_RS05415 or U9Q_RS13745 or U9Q_RS13870) and unknown gene and U9Q_RS06085 and (U9Q_RS05415 or U9Q_RS13745 or U9Q_RS13870) and (U9Q_RS13870 or U9Q_RS05415 or U9Q_RS13745)
   MetaNetX MNXR27756

20. L-arabinose transport via ABC system, EC 3.6.3.17
   L-arabinose [extracellular space] + ATP [cytosol] + H2O [cytosol] → ADP [cytosol] + L-arabinose [cytosol] + H+ [cytosol] + phosphate [cytosol]
   Genes: (U9Q_RS15520 and U9Q_RS15530 and U9Q_RS15525) or U9Q_RS12055 or U9Q_RS07370 or U9Q_RS07375 or U9Q_RS07380
   MetaNetX MNXR774

21. L-arabinose transport via proton symport
   L-arabinose [extracellular space] + H+ [extracellular space] ⇌ L-arabinose [cytosol] + H+ [cytosol]
   Genes: U9Q_RS12420
   MetaNetX MNXR775

22. L arginine transport in via proton symport
   L-arginine [extracellular space] + H+ [extracellular space] → L-arginine [cytosol] + H+ [cytosol]
   MetaNetX MNXR786

23. Y+Lat2 Utilized Transport
   L-arginine [extracellular space] + Ornithine [cytosol] ⇌ L-arginine [cytosol] + Ornithine [extracellular space]
   Genes: 1158547.3.1679.peg or 1158547.3.550.peg or 1158547.3.647.peg
   MetaNetX MNXR30738

24. arsenobetaine transport in via ABC system
   Arsenobetaine [extracellular space] + ATP [cytosol] + H2O [cytosol] → ADP [cytosol] + Arsenobetaine [cytosol] + H+ [cytosol] + phosphate [cytosol]
   Genes: U9Q_RS12585 and U9Q_RS12590 and U9Q_RS12585
   MetaNetX MNXR79898

25. Biotin transport via ABC system
   ATP [cytosol] + Biotin [extracellular space] + H2O [cytosol] → ADP [cytosol] + Biotin [cytosol] + H+ [cytosol] + phosphate [cytosol]
   Genes: 1158547.3.176_16.peg
   MetaNetX MNXR27598

26. Calcium transport via proton antiport, irreversible
   calcium(2+) [extracellular space] + H+ [cytosol] → calcium(2+) [cytosol] + H+ [extracellular space]
   MetaNetX MNXR1036

27. cadmium transport out via ABC system, EC 3.6.3.3, 3.6.3.46
   ATP [cytosol] + Cadmium [cytosol] + H2O [cytosol] → ADP [cytosol] + Cadmium [extracellular space] + H+ [cytosol] + phosphate [cytosol]
   Genes: U9Q_RS07525 or U9Q_RS10445 or U9Q_RS10410 or U9Q_RS16140 or U9Q_RS16190 or U9Q_RS10415 or U9Q_RS05945
   MetaNetX MNXR19981

28. cadmium transport out via antiport, reversible
   Cadmium [cytosol] + H+ [extracellular space] + potassium [extracellular space] ⇌ Cadmium [extracellular space] + H+ [cytosol] + potassium [cytosol]
   Genes: U9Q_RS06180
   MetaNetX MNXR79902

29. potassium transport via uniport reversible (facilitated diffusion)
   potassium [extracellular space] ⇌ potassium [cytosol]
   MetaNetX MNXR3189

30. potassium proton antiporter irreversible
   H+ [extracellular space] + potassium [cytosol] → H+ [cytosol] + potassium [extracellular space]
   Genes: (U9Q_RS11260 or U9Q_RS12275) or U9Q_RS06200

31. Zinc transport out via antiport
   H+ [extracellular space] + potassium [extracellular space] + Zinc [cytosol] ⇌ H+ [cytosol] + potassium [cytosol] + Zinc [extracellular space]
   Genes: U9Q_RS06180
   MetaNetX MNXR27629

32. zinc transport via ABC system, EC 3.6.3.5
   ATP [cytosol] + H2O [cytosol] + Zinc [extracellular space] → ADP [cytosol] + H+ [cytosol] + phosphate [cytosol] + Zinc [cytosol]
   Genes: U9Q_RS17955 and U9Q_RS17965 and U9Q_RS17960
   MetaNetX MNXR5385

33. cellobiose transport via PEPPyr PTS
   cellobiose [extracellular space] + Phosphoenolpyruvate [cytosol] → 6-Phospho-beta-D-glucosyl-(1,4)-D-glucose [cytosol] + Pyruvate [cytosol]
   Genes: ((U9Q_RS06405 or U9Q_RS15495 or U9Q_RS14780 or U9Q_RS06620 or U9Q_RS05215 or U9Q_RS05195 or U9Q_RS12520) and (U9Q_RS05210 or U9Q_RS15485 or U9Q_RS14775)) or (U9Q_RS15475 or U9Q_RS14770 or U9Q_RS05205 or U9Q_RS11005)
   MetaNetX MNXR66727

34. L-cysteinylglycine transport via ABC system
   ATP [cytosol] + L-cysteinylglycine [extracellular space] + H2O [cytosol] → ADP [cytosol] + L-cysteinylglycine [cytosol] + H+ [cytosol] + phosphate [cytosol]
   Genes: (U9Q_RS12105 or U9Q_RS04325) or (U9Q_RS04335 or U9Q_RS12115) or (U9Q_RS12110 or U9Q_RS04320) or (U9Q_RS12130 or U9Q_RS04340)
   MetaNetX MNXR1130

35. choline transport via ABC system
   ATP [cytosol] + Choline [extracellular space] + H2O [cytosol] → ADP [cytosol] + Choline [cytosol] + H+ [cytosol] + phosphate [cytosol]
   Genes: U9Q_RS04790 and U9Q_RS04795 and U9Q_RS04785 and U9Q_RS04800
   MetaNetX MNXR1145

36. choline transport via proton symport, reversible
   Choline [extracellular space] + H+ [extracellular space] ⇌ Choline [cytosol] + H+ [cytosol]
   Genes: U9Q_RS17100 or U9Q_RS12265
   MetaNetX MNXR1146

37. Choline ABC transport
   ATP [cytosol] + Choline sulfate [extracellular space] + H2O [cytosol] → ADP [cytosol] + Choline sulfate [cytosol] + H+ [cytosol] + phosphate [cytosol]
   Genes: U9Q_RS04795 and U9Q_RS04790 and U9Q_RS04785 and U9Q_RS04800
   MetaNetX MNXR1157

38. CO2 Transporter via Diffusion
   CO2 [extracellular space] ⇌ CO2 [cytosol]
   MetaNetX MNXR96810

39. cobalt transport in/out via permease (no H+)
   Co2+ [cytosol] ⇌ Co2+ [extracellular space]
   Genes: U9Q_RS14650
   MetaNetX MNXR82021

40. L-carnitine transport via ABC system
   ATP [cytosol] + L-Carnitine [extracellular space] + H2O [cytosol] → ADP [cytosol] + L-Carnitine [cytosol] + H+ [cytosol] + phosphate [cytosol]
   Genes: U9Q_RS04785 and U9Q_RS04795 and U9Q_RS04790 and U9Q_RS04800
   MetaNetX MNXR93923

41. Crotono-betaine ABC transport
   ATP [cytosol] + crotonobetaine [extracellular space] + H2O [cytosol] → ADP [cytosol] + crotonobetaine [cytosol] + H+ [cytosol] + phosphate [cytosol]
   Genes: U9Q_RS12585 and U9Q_RS12590 and U9Q_RS12585
   MetaNetX MNXR1315

42. D-Alanine Transport via Proton Symport
   D-alanine [extracellular space] + H+ [extracellular space] ⇌ D-alanine [cytosol] + H+ [cytosol]
   Genes: (U9Q_RS05270 or U9Q_RS04590) or ((U9Q_RS04590 or U9Q_RS05270) and unknown gene)
   MetaNetX MNXR97135

43. Gemcitabine (2,2-difluorodeoxycytidine) Purine nucleoside ABC transporter
   ATP [cytosol] + Gemcitabine [extracellular space] + H2O [cytosol] → ADP [cytosol] + Gemcitabine [cytosol] + H+ [cytosol] + phosphate [cytosol]

44. 2,2-Difluorodeoxyuridine export
   2,2-Difluorodeoxyuridine [cytosol] → 2,2-Difluorodeoxyuridine [extracellular space]

45. L-Dopa/Dopamine antiport
   L-dopa [extracellular space] + Dopamine [cytosol] ⇌ L-dopa [cytosol] + Dopamine [extracellular space]
   Genes: 1158547.3.342.peg or 1158547.3.406.peg

46. L-Dopa/Dopamine antiport via Na+ and proton
   L-dopa [extracellular space] + Dopamine [cytosol] + H+ [cytosol] + Sodium [extracellular space] ⇌ L-dopa [cytosol] + Dopamine [extracellular space] + H+ [extracellular space] + Sodium [cytosol]
   Genes: 1158547.3.407.peg

47. Deoxyribose transport via ABC system
   ATP [cytosol] + 2-deoxy-D-ribose [extracellular space] + H2O [cytosol] → ADP [cytosol] + 2-deoxy-D-ribose [cytosol] + H+ [cytosol] + phosphate [cytosol]
   Genes: unknown genes and U9Q_RS05760 and unknown gene
   MetaNetX MNXR53371

48. d_Serine transport via proton symport
   H+ [extracellular space] + D-serine [extracellular space] ⇌ H+ [cytosol] + D-serine [cytosol]
   Genes: U9Q_RS04590 or U9Q_RS05270
   MetaNetX MNXR1803

49. D-Lactate Transport via Proton Symport
   H+ [extracellular space] + D-lactate [extracellular space] ⇌ H+ [cytosol] + D-lactate [cytosol]
   MetaNetX MNXR97838

50. ethanol reversible transport via proton symport
   Ethanol [extracellular space] + H+ [extracellular space] ⇌ Ethanol [cytosol] + H+ [cytosol]

51. iron (II) transport via ABC system
   ATP [cytosol] + Fe2+ [extracellular space] + H2O [cytosol] → ADP [cytosol] + Fe2+ [cytosol] + H+ [cytosol] + phosphate [cytosol]
   Genes: U9Q_RS12605
   MetaNetX MNXR2211

52. iron (III) transport via ABC system, EC 3.6.3.30
   ATP [cytosol] + Fe3+ [extracellular space] + H2O [cytosol] → ADP [cytosol] + Fe3+ [cytosol] + H+ [cytosol] + phosphate [cytosol]
   MetaNetX MNXR2227

53. Ferrichrome transport via ABC module
   ATP [cytosol] + Ferrichrome [extracellular space] + H2O [cytosol] → ADP [cytosol] + Ferrichrome [cytosol] + H+ [cytosol] + phosphate [cytosol]
   Genes: U9Q_RS04375 and U9Q_RS04390 and U9Q_RS04385
   MetaNetX MNXR2233

54. formate transport in via proton symport
   Formate [extracellular space] + H+ [extracellular space] ⇌ Formate [cytosol] + H+ [cytosol]
   Genes: U9Q_RS04495
   MetaNetX MNXR2278

55. D-fructose transport via PEP:Pyr PTS
   D-Fructose [extracellular space] + Phosphoenolpyruvate [cytosol] → D-Fructose 1-phosphate [cytosol] + Pyruvate [cytosol]
   Genes: U9Q_RS06085 and (U9Q_RS09210 or U9Q_RS14350) and (U9Q_RS14345 or U9Q_RS09210 or U9Q_RS14350) and (U9Q_RS14350 or U9Q_RS09210) and unknown gene
   MetaNetX MNXR82881

56. Transport of D-Fructose via Uniport
   D-Fructose [extracellular space] ⇌ D-Fructose [cytosol]
   MetaNetX MNXR99663

57. Galactitol transport via PEP:Pyr PTS
   galactitol [extracellular space] + Phosphoenolpyruvate [cytosol] → Galactitol 1-phosphate [cytosol] + Pyruvate [cytosol]
   Genes: U9Q_RS06590 and unknown gene and U9Q_RS06085 and U9Q_RS06585 and U9Q_RS06575
   MetaNetX MNXR2532

58. D-galactose transport via ABC system, EC 3.6.3.17
   ATP [cytosol] + D-Galactose [extracellular space] + H2O [cytosol] → ADP [cytosol] + D-Galactose [cytosol] + H+ [cytosol] + phosphate [cytosol]
   MetaNetX MNXR50923

59. Galactose Transport (Uniport)
   D-Galactose [extracellular space] ⇌ D-Galactose [cytosol]
   MetaNetX MNXR100025

60. D-Galactose Transport via Proton Symport
   D-Galactose [extracellular space] + 2 H+ [extracellular space] → D-Galactose [cytosol] + 2 H+ [cytosol]
   Genes: U9Q_RS12420

61. D-glucosamine transport via PEP:Pyr PTS
   D-Glucosamine [extracellular space] + Phosphoenolpyruvate [cytosol] → D-Glucosamine 6-phosphate [cytosol] + Pyruvate [cytosol]
   Genes: unknown gene and U9Q_RS06085
   MetaNetX MNXR2545

62. gbbtn[c] ABC transport
   ATP [cytosol] + gamma-butyrobetaine [extracellular space] + H2O [cytosol] → ADP [cytosol] + gamma-butyrobetaine [cytosol] + H+ [cytosol] + phosphate [cytosol]
   Genes: U9Q_RS12585 and U9Q_RS12585 and U9Q_RS12590
   MetaNetX MNXR93926

63. D-glucose transport via ABC system, EC 3.6.3.17
   ATP [cytosol] + D-glucose [extracellular space] + H2O [cytosol] → ADP [cytosol] + D-glucose [cytosol] + H+ [cytosol] + phosphate [cytosol]
   Genes: (U9Q_RS15525 and U9Q_RS15530 and U9Q_RS15520) or U9Q_RS12055
   MetaNetX MNXR93922

64. D-glucose transport via PEP:Pyr PTS
   D-glucose [extracellular space] + Phosphoenolpyruvate [cytosol] → D-Glucose 6-phosphate [cytosol] + Pyruvate [cytosol]
   Genes: unknown genes and U9Q_RS06085 and unknown genes or (U9Q_RS05605 and U9Q_RS05605)
   MetaNetX MNXR93928

65. L-glutamine transport via ABC system, EC 3.6.3.21
   ATP [cytosol] + L-glutamine [extracellular space] + H2O [cytosol] → ADP [cytosol] + L-glutamine [cytosol] + H+ [cytosol] + phosphate [cytosol]
   Genes: U9Q_RS07695 and unknown gene and U9Q_RS09380
   MetaNetX MNXR2704

66. 4-aminobutyrate/glutamate antiport
   4-Aminobutanoate [cytosol] + L-glutamate [extracellular space] ⇌ 4-Aminobutanoate [extracellular space] + L-glutamate [cytosol]
   Genes: U9Q_RS08565
   MetaNetX MNXR31598

67. Glycyl-L-asparagine transport via ABC system
   ATP [cytosol] + Glycyl-L-asparagine [extracellular space] + H2O [cytosol] → ADP [cytosol] + Glycyl-L-asparagine [cytosol] + H+ [cytosol] + phosphate [cytosol]
   Genes: (U9Q_RS12105 or U9Q_RS04325) or (U9Q_RS12115 or U9Q_RS04335) or (U9Q_RS12110 or U9Q_RS04320) or (U9Q_RS12130 or U9Q_RS04340)
   MetaNetX MNXR66738

68. Glycyl-L-aspartate transport via ABC system
   ATP [cytosol] + Glycyl-L-aspartate [extracellular space] + H2O [cytosol] → ADP [cytosol] + Glycyl-L-aspartate [cytosol] + H+ [cytosol] + phosphate [cytosol]
   Genes: (U9Q_RS04325 or U9Q_RS12105) or (U9Q_RS04335 or U9Q_RS12115) or (U9Q_RS12110 or U9Q_RS04320) or (U9Q_RS04340 or U9Q_RS12130)
   MetaNetX MNXR66732

69. Glycine betaine transport via ABC system
   ATP [cytosol] + glycine betaine [extracellular space] + H2O [cytosol] → ADP [cytosol] + glycine betaine [cytosol] + H+ [cytosol] + phosphate [cytosol]
   Genes: (U9Q_RS12590 and U9Q_RS12585 and U9Q_RS12585) or U9Q_RS07095 or U9Q_RS07090 or U9Q_RS12590
   MetaNetX MNXR2744

70. Gly-Cys ABC transporter
   ATP [cytosol] + Gly-Cys [extracellular space] + H2O [cytosol] → ADP [cytosol] + Gly-Cys [cytosol] + H+ [cytosol] + phosphate [cytosol]
   Genes: (U9Q_RS04325 or U9Q_RS12105) or (U9Q_RS04335 or U9Q_RS12115) or (U9Q_RS12110 or U9Q_RS04320) or (U9Q_RS04340 or U9Q_RS12130)
   MetaNetX MNXR29608

71. Glycerol Transport via Channel
   Glycerol [cytosol] ⇌ Glycerol [extracellular space]
   Genes: U9Q_RS04450 or U9Q_RS05460
   MetaNetX MNXR100343

72. Glycyl-L-glutamine transport via ABC system
   ATP [cytosol] + Glycyl-L-glutamine [extracellular space] + H2O [cytosol] → ADP [cytosol] + Glycyl-L-glutamine [cytosol] + H+ [cytosol] + phosphate [cytosol]
   Genes: (U9Q_RS12105 or U9Q_RS04325) or (U9Q_RS04335 or U9Q_RS12115) or (U9Q_RS04320 or U9Q_RS12110) or (U9Q_RS04340 or U9Q_RS12130)
   MetaNetX MNXR66739

73. Glycyl-L-glutamate transport via ABC system
   ATP [cytosol] + Glycyl-L-glutamate [extracellular space] + H2O [cytosol] → ADP [cytosol] + Glycyl-L-glutamate [cytosol] + H+ [cytosol] + phosphate [cytosol]
   Genes: (U9Q_RS12105 or U9Q_RS04325) or (U9Q_RS04335 or U9Q_RS12115) or (U9Q_RS12110 or U9Q_RS04320) or (U9Q_RS12130 or U9Q_RS04340)
   MetaNetX MNXR66729

74. Transport of Glycylleucine by the Apical Pept1 Amino Acid Transporters
   Glycylleucine [extracellular space] + H+ [extracellular space] → Glycylleucine [cytosol] + H+ [cytosol]
   Genes: (U9Q_RS12105 or U9Q_RS04325) or (U9Q_RS12115 or U9Q_RS04335) or (U9Q_RS04320 or U9Q_RS12110) or (U9Q_RS12130 or U9Q_RS04340)
   MetaNetX MNXR100350

75. Glycyl-L-methionine transport via ABC system
   ATP [cytosol] + Glycyl-L-methionine [extracellular space] + H2O [cytosol] → ADP [cytosol] + Glycyl-L-methionine [cytosol] + H+ [cytosol] + phosphate [cytosol]
   Genes: (U9Q_RS04325 or U9Q_RS12105) or (U9Q_RS04335 or U9Q_RS12115) or (U9Q_RS12110 or U9Q_RS04320) or (U9Q_RS12130 or U9Q_RS04340)
   MetaNetX MNXR66730

76. Glycyl-L-phenylalanine transport via ABC system
   ATP [cytosol] + Glycylphenylalanine [extracellular space] + H2O [cytosol] → ADP [cytosol] + Glycylphenylalanine [cytosol] + H+ [cytosol] + phosphate [cytosol]
   Genes: (U9Q_RS04325 or U9Q_RS12105) or (U9Q_RS04335 or U9Q_RS12115) or (U9Q_RS04320 or U9Q_RS12110) or (U9Q_RS12130 or U9Q_RS04340)
   MetaNetX MNXR29610

77. Glycyl-L-proline transport via ABC system
   ATP [cytosol] + Glycylproline [extracellular space] + H2O [cytosol] → ADP [cytosol] + Glycylproline [cytosol] + H+ [cytosol] + phosphate [cytosol]
   Genes: (U9Q_RS04325 or U9Q_RS12105) or (U9Q_RS04335 or U9Q_RS12115) or (U9Q_RS04320 or U9Q_RS12110) or (U9Q_RS04340 or U9Q_RS12130)
   MetaNetX MNXR27780

Subsystem: Transport, extracellular